Lactobacillus paucivorans strain DSM 22467 (Tjmoutinho/Lactobacillus): Propanoate metabolism
Organism: Levilactobacillus paucivorans
5 reactions and 7 genes.
The model file names no subsystems; reactions are grouped by the subsystem or pathway that their identifiers have in BiGG, VMH, KEGG or MetaCyc, so a group may be only a fragment of its pathway.

1. propanoyl-CoA:phosphate propanoyltransferase, EC 2.3.1.-, 2.3.1.222, 2.3.1.8
   Phosphate + Propionyl-CoA <-> CoA + Propionyl phosphate  (cytosol)
   Genes: 616990_._3_._peg_._488

2. ATP:propanoate phosphotransferase, EC 2.7.2.1, 2.7.2.15
   ATP + Propionate <-> ADP + Propionyl phosphate  (cytosol)
   Genes: 616990_._3_._peg_._1583 or 616990_._3_._peg_._809

3. (S)-Methylmalonyl-CoA hydrolase, EC 3.1.2.17
   H2O + D-methylmalonyl-CoA <-> CoA + H+ + Methylmalonate  (cytosol)
   Genes: 616990_._3_._peg_._1811

4. Propane-1,3-diol:NAD+ 1-oxidoreductase, EC 1.1.1.1, 1.1.1.202
   NADH + H+ + Propanal <-> NAD + Optal  (cytosol)
   Genes: 616990_._3_._peg_._1663

5. 2-Hydroxybutyrate:NAD+ oxidoreductase, EC 1.1.1.27
   NAD + 2-Hydroxybutyrate <-> NADH + H+ + 2-Oxobutyrate  (cytosol)
   Genes: 616990_._3_._peg_._283 or 616990_._3_._peg_._693

Genes: 616990_._3_._peg_._488, 616990_._3_._peg_._1583, 616990_._3_._peg_._809, 616990_._3_._peg_._1811, 616990_._3_._peg_._1663, 616990_._3_._peg_._283, 616990_._3_._peg_._693